AGORA2 Escherichia coli P0301867 1: genome-scale metabolic model of Escherichia coli P0301867 1 (version 2.01)
AGORA2 reconstructs the metabolism of human-associated microbes: drafts from KBase/ModelSEED refined with the DEMETER pipeline (Heinken et al. 2023, PMID 36658342).

The model has 3172 reactions, 2591 metabolites and 912 genes. Metabolites by compartment: cytosol 1485, extracellular space 553, periplasm 553.

Subsystems (reactions, genes):
- Transport, periplasmatic: 1143, 0
- Exchange/demand reaction: 575, 103
- Glycerophospholipid metabolism: 189, 27
- Drug metabolism: 184, 3
- Fatty acid synthesis: 127, 12
- Nucleotide interconversion: 77, 45
- Cell wall biosynthesis: 36, 23
- Reactions with no subsystem: 36, 11
- Glycolysis/gluconeogenesis: 33, 41
- Arginine and proline metabolism: 31, 28
- Lipopolysaccharide biosynthesis: 30, 21
- Valine, leucine, and isoleucine metabolism: 29, 30
- Ubiquinone and other terpenoid-quinone biosynthesis: 28, 17
- Phenylalanine metabolism: 27, 31
- Pentose phosphate pathway: 27, 23
- Pyruvate metabolism: 24, 37
- Folate metabolism: 24, 18
- Citric acid cycle: 23, 32
- Pyrimidine synthesis: 23, 17
- Methionine and cysteine metabolism: 22, 24
- Glycine, serine, alanine, and threonine metabolism: 21, 26
- Vitamin B12 metabolism: 20, 11
- Starch and sucrose metabolism: 20, 14
- Peptide metabolism: 18, 8
- NAD metabolism: 18, 16
- Fructose and mannose metabolism: 18, 17
- Biotin metabolism: 17, 9
- Glyoxylate and dicarboxylate metabolism: 17, 25
- Pentose and glucuronate interconversions: 16, 15
- Terpenoid backbone biosynthesis: 16, 9
- Lysine metabolism: 15, 12
- Purine catabolism: 15, 14
- Vitamin B6 metabolism: 14, 13
- Thiamine metabolism: 14, 14
- Vitamin B2 metabolism: 14, 13
- Aminosugar metabolism: 13, 13
- Purine synthesis: 13, 12
- CoA synthesis: 12, 10
- Histidine metabolism: 12, 8
- Pyrimidine catabolism: 12, 7
- Propanoate metabolism: 11, 15
- Glutamate metabolism: 11, 19
- Tryptophan metabolism: 11, 14
- Galactose metabolism: 11, 12
- Fatty acid oxidation: 10, 8
- Alanine and aspartate metabolism: 10, 13
- Butanoate metabolism: 9, 10
- Heme synthesis: 9, 8
- Glutathione metabolism: 8, 13
- Tyrosine metabolism: 7, 9
- Urea cycle: 7, 11
- Sulfur metabolism: 7, 9
- Ascorbate and aldarate metabolism: 6, 4
- Unassigned: 5, 4
- Nucleotide salvage pathway: 4, 4
- Others: 4, 4
- Cholesterol metabolism: 4, 3
- Bile acid metabolism: 3, 0
- Tetrahydrobiopterin metabolism: 3, 2
- Plant polysaccharide degradation: 3, 1
- Inositol phosphate metabolism: 3, 1
- Nitrogen metabolism: 3, 2
- ROS detoxification: 3, 7
- Beta-alanine metabolism: 2, 2
- Biosynthesis of siderophore group nonribosomal peptides: 2, 2
- Nucleotide sugar metabolism: 2, 5
- tRNA Charging: 2, 2
- Carbon fixation pathways in prokaryotes: 1, 2
- Benzoate degradation: 1, 0
- Heparan sulfate degradation: 1, 1
- Miscellaneous: 1, 2
- Squalene and cholesterol synthesis: 1, 1
- Oxidative phosphorylation: 1, 1
- Lipoate metabolism: 1, 2
- Selenoamino acid metabolism: 1, 1
- Naphthalene degradation: 1, 3